Phenylobacterium-zucineum (paromita98/RECONSTRUCTION-OF-GENOME-SCALE-METABOLIC-MODEL): guanosine nucleotides degradation II
Organism: Phenylobacterium zucineum
30 reactions and 1 gene.

1. Adenosine 5'-monophosphate phosphohydrolase, EC 3.1.3.5
   H2O + AMP → Phosphate + Adenosine  (cytosol)

2. Adenosine ribohydrolase, EC 3.2.2.1
   H2O + Adenosine → Adenine + D-Ribose  (cytosol)

3. Xanthosine ribohydrolase, EC 3.2.2.1
   H2O + Xanthosine ⇌ D-Ribose + XAN  (cytosol)

4. N-D-ribosylpurine ribohydrolase, EC 3.2.2.1
   H2O + Nebularine ⇌ D-Ribose + Purine  (cytosol)

5. N-D-ribosylpurine ribohydrolase, EC 3.2.2.1
   H2O + Nebularine ⇌ Purine + beta-D-Ribofuranose  (cytosol)

6. Adenosine ribohydrolase, EC 3.2.2.1
   H2O + Adenosine ⇌ Adenine + beta-D-Ribofuranose  (cytosol)

7. Guanosine ribohydrolase, EC 3.2.2.1
   H2O + Guanosine ⇌ Guanine + beta-D-Ribofuranose  (cytosol)

8. Guanine aminohydrolase, EC 3.5.4.3
   H+ + H2O + Guanine → NH3 + XAN  (cytosol)

9. hypoxanthine:NAD+ oxidoreductase, EC 1.17.1.4, 1.1.1.204
   H2O + NAD + HYXN ⇌ H+ + NADH + XAN  (cytosol)
   Genes: NC_011144_1_810908_813076

10. xanthine:NAD+ oxidoreductase, EC 1.17.1.4, 1.1.1.204
   H2O + NAD + XAN ⇌ H+ + NADH + Urate  (cytosol)
   Genes: NC_011144_1_810908_813076

11. Xanthosine ribohydrolase, EC 3.2.2.1
   H2O + Xanthosine ⇌ XAN + beta-D-Ribofuranose  (cytosol)

12. Inosine ribohydrolase, EC 3.2.2.1
   H2O + Inosine ⇌ HYXN + beta-D-Ribofuranose  (cytosol)

13. Cytidine-5'-monophosphate phosphohydrolase, EC 3.1.3.5
   H2O + CMP → Phosphate + Cytidine  (cytosol)

14. Uridine 5'-monophosphate phosphohydrolase, EC 3.1.3.5
   H2O + UMP → Phosphate + Uridine  (cytosol)

15. Inosine 5'-monophosphate phosphohydrolase, EC 3.1.3.5
   H2O + IMP → Phosphate + Inosine  (cytosol)

16. Inosine ribohydrolase, EC 3.2.2.1
   H2O + Inosine → D-Ribose + HYXN  (cytosol)

17. Guanosine 5'-monophosphate phosphohydrolase, EC 3.1.3.5
   H2O + GMP → Phosphate + Guanosine  (cytosol)

18. Guanosine ribohydrolase, EC 3.2.2.1
   H2O + Guanosine → D-Ribose + Guanine  (cytosol)

19. Thymidylate 5'-phosphohydrolase, EC 3.1.3.5
   H2O + dTMP → Phosphate + Thymidine  (cytosol)

20. 2'-Deoxycytidine 5'-monophosphate phosphohydrolase, EC 3.1.3.5
   H2O + dCMP → Phosphate + Deoxycytidine  (cytosol)

21. 2'-Deoxyguanosine 5'-monophosphate phosphohydrolase, EC 3.1.3.5
   H2O + dGMP → Phosphate + Deoxyguanosine  (cytosol)

22. 2'-Deoxyadenosine 5'-monophosphate phosphohydrolase, EC 3.1.3.5
   H2O + dAMP → Phosphate + Deoxyadenosine  (cytosol)

23. 2'-Deoxyuridine 5'-monophosphate phosphohydrolase, EC 3.1.3.5
   H2O + dUMP → Phosphate + Deoxyuridine  (cytosol)

24. Nicotinamide ribonucleotide phosphohydrolase, EC 3.1.3.5
   H2O + Nicotinamide ribonucleotide → Phosphate + N-Ribosylnicotinamide  (cytosol)

25. N-Ribosylnicotinamide ribohydrolase, EC 3.2.2.1
   H2O + N-Ribosylnicotinamide → H+ + Nicotinamide + D-Ribose  (cytosol)

26. N-ribosylnicotinamide ribohydrolase, EC 3.2.2.1
   H2O + N-Ribosylnicotinamide → H+ + Nicotinamide + beta-D-Ribofuranose  (cytosol)

27. Xanthosine 5'-phosphate phosphohydrolase, EC 3.1.3.5
   H2O + XMP → Phosphate + Xanthosine  (cytosol)

28. Nicotinate D-ribonucleotide phosphohydrolase, EC 3.1.3.5
   H2O + Nicotinate ribonucleotide → Phosphate + Nicotinate D-ribonucleoside  (cytosol)

29. 5'-ribonucleotide phosphohydrolase, EC 3.1.3.5
   H2O + 5'-Ribonucleotide → H+ + Phosphate + Ribonucleoside  (cytosol)

30. 5'-nucleotidase (dIMP), EC 3.1.3.5
   H2O + dIMP → Phosphate + Deoxyinosine  (cytosol)